acetyl-CoA fermentation to butanoate in an organism or community that the file does not name
Subsystem of IAI1 (AuReMe/MeneVal), a genome-scale metabolic model of an organism or community that the file does not name. It holds 3 reactions and 9 genes.

1. fused aldehyde dehydrogenase; enoyl-CoA hydratase
   (3R)-3-hydroxybutanoyl-CoA ⇌ crotonyl-CoA + H2O  (cytosol)
   Genes: ECIAI1_1387

2. Butanoyl-CoA:acetate CoA-transferase
   butanoyl-CoA + acetate ⇌ butanoate + acetyl-CoA  (cytosol)
   Genes: (ECIAI1_1490) or (ECIAI1_1491) or (ECIAI1_1747)

3. Acetyl-CoA acetyltransferase
   2 acetyl-CoA ⇌ CoA + acetoacetyl-CoA  (cytosol)
   Genes: (ECIAI1_2954) or (ECIAI1_4038) or (ECIAI1_1397) or (ECIAI1_2419) or (ECIAI1_1489 and ECIAI1_2954)

Genes: ECIAI1_1387, ECIAI1_2954, ECIAI1_4038, ECIAI1_1397, ECIAI1_2419, ECIAI1_1489, ECIAI1_1490, ECIAI1_1491, ECIAI1_1747